AGORA2 Streptococcus sp GMD5S: Vitamin B2 metabolism
Organism: Streptococcus sp GMD5S
5 reactions and 5 genes.

- 4 Fe2+ + 4 H+ + O2 -> 4 Fe3+ + 2 H2O in the cytosol. Ferroxidase (EC 1.16.3.1), encoded by GMD5S_RS0204915.
- ATP + GTP -> AMP + Guanosine 3-diphosphate 5-triphosphate + H+ in the cytosol. GTP diphosphokinase (EC 2.7.6.5), encoded by GMD5S_RS0208575 or GMD5S_RS0201905.
- H2O + NMN -> phosphate + N-Ribosylnicotinamide in the cytosol. 5-Nucleotidase (dTMP) (EC 3.1.3.35, 3.1.3.5, 3.1.3.89), encoded by GMD5S_RS0207535.
- ATP + Riboflavin -> ADP + FMN + H+ in the cytosol. Riboflavin Kinase (EC 2.7.1.26), encoded by GMD5S_RS0202135 and GMD5S_RS0202135.
- ATP + FMN + H+ -> FAD + Diphosphate in the cytosol. FMN Adenylyltransferase (EC 2.7.7.2), encoded by GMD5S_RS0202135 and GMD5S_RS0202135.

Genes: GMD5S_RS0204915, GMD5S_RS0202135, GMD5S_RS0208575, GMD5S_RS0201905, GMD5S_RS0207535